A KEGG organism pathway
Organism: Neisseria meningitidis alpha14 (cnl strain) (Prokaryotes > Bacteria > Betaproteobacteria > Neisseria)
Genes are placed on KEGG's reference pathway by orthology. The organism may not use every step.

Reactions:
- 2-Phosphoglycolate => Glycolate. 2-Phosphoglycolate + H2O <=> Glycolate + Orthophosphate (R01334, EC 3.1.3.18). Catalysed by phosphoglycolate phosphatase: NMO_0331, NMO_1308.
- Hydrogen peroxide => Oxygen. 2 Hydrogen peroxide <=> Oxygen + 2 H2O (R00009, EC 1.11.1.6). Catalysed by catalase: katA (NMO_1822).
- Glycine => L-Serine. 5,10-Methylenetetrahydrofolate + Glycine + H2O <=> Tetrahydrofolate + L-Serine (R00945, EC 2.1.2.1). Catalysed by glycine hydroxymethyltransferase: glyA (NMO_0956).
- Hydroxypyruvate => D-Glycerate. D-Glycerate + NAD+ <=> Hydroxypyruvate + NADH + H+ (R01388, EC 1.1.1.29). Catalysed by glycerate dehydrogenase: NMO_1977.
- Glycine => Ammonia. Glycine + Tetrahydrofolate + NAD+ <=> 5,10-Methylenetetrahydrofolate + Ammonia + CO2 + NADH + H+ (R01221, EC 1.4.1.27). Catalysed by glycine cleavage system P protein (glycine dehydrogenase): gcvP (NMO_1495); dihydrolipoyl dehydrogenase: lpdA2 (NMO_0844), lpdA3 (NMO_0853), lpdA (NMO_1181); glycine cleavage system T protein (aminomethyltransferase): gcvT (NMO_0457); glycine cleavage system H protein: gcvH (NMO_0458).
- Acetyl-CoA + Oxaloacetate <=> Citrate. Citrate + CoA <=> Acetyl-CoA + H2O + Oxaloacetate (R00351, EC 2.3.3.1, 2.3.3.5). Catalysed by citrate synthase: gltA (NMO_0850); 2-methylcitrate synthase: prpC (NMO_1610).
- Citrate <=> cis-Aconitate. Citrate <=> cis-Aconitate + H2O (R01325, EC 4.2.1.3). Catalysed by aconitate hydratase 2 / 2-methylisocitrate dehydratase: acnB (NMO_1383).
- cis-Aconitate <=> Isocitrate. Isocitrate <=> cis-Aconitate + H2O (R01900, EC 4.2.1.3). Catalysed by aconitate hydratase 2 / 2-methylisocitrate dehydratase: acnB.
- Glycolaldehyde <=> Glycolate. Glycolaldehyde + NAD+ + H2O <=> Glycolate + NADH + H+ (R01333, EC 1.2.1.21). Catalysed by lactaldehyde dehydrogenase / glycolaldehyde dehydrogenase: aldA (NMO_0201).
- Glycolate <=> Glyoxylate. Glycolate + NAD+ <=> Glyoxylate + NADH + H+ (R00717, EC 1.1.1.29). Catalysed by glycerate dehydrogenase: NMO_1977.
- L-Glutamate => L-Glutamine. ATP + L-Glutamate + Ammonia <=> ADP + Orthophosphate + L-Glutamine (R00253, EC 6.3.1.2). Catalysed by glutamine synthetase: glnA (NMO_1681).
- D-Glycerate => 2-Phospho-D-glycerate. D-Glycerate + ATP <=> 2-Phospho-D-glycerate + ADP (R08572, EC 2.7.1.165). Catalysed by glycerate 2-kinase: NMO_1110.
- 4-Hydroxy-2-oxoglutarate <=> Pyruvate + Glyoxylate (R00470, EC 4.1.3.42). Catalysed by 2-dehydro-3-deoxyphosphogluconate aldolase / (4S)-4-hydroxy-2-oxoglutarate aldolase: eda (NMO_1236).

The pathway described above: Glyoxylate and dicarboxylate metabolism - Neisseria meningitidis alpha14 (cnl strain)
KEGG pathway nmi00630
Class: Metabolism > Carbohydrate metabolism

Modules complete in this genome:
- Glycine cleavage system (M00621)
